# Metabolic pathways - Anoxybacillus flavithermus (part 3 of 7)
KEGG pathway afl01100
Organism: Anoxybacillus flavithermus (Prokaryotes > Bacteria > Bacilli > Anoxybacillus)
Derived from the reference map by orthology, which does not show that the pathway is active here.

[Coenzyme A biosynthesis, pantothenate => CoA (module M00120, complete in this genome)]
(1) Pantothenate <=> D-4'-Phosphopantothenate. ATP + Pantothenate <=> ADP + D-4'-Phosphopantothenate (R03018, EC 2.7.1.33). Catalysed by type III pantothenate kinase: coaX (Aflv_0063).
(2) D-4'-Phosphopantothenate <=> (R)-4'-Phosphopantothenoyl-L-cysteine. CTP + D-4'-Phosphopantothenate + L-Cysteine <=> CMP + Diphosphate + (R)-4'-Phosphopantothenoyl-L-cysteine (R04231, EC 6.3.2.5). Catalysed by phosphopantothenoylcysteine decarboxylase / phosphopantothenate---cysteine ligase: Aflv_1793.
(3) (R)-4'-Phosphopantothenoyl-L-cysteine <=> Pantetheine 4'-phosphate. (R)-4'-Phosphopantothenoyl-L-cysteine <=> Pantetheine 4'-phosphate + CO2 (R03269, EC 4.1.1.36). Catalysed by phosphopantothenoylcysteine decarboxylase / phosphopantothenate---cysteine ligase: Aflv_1793.
(4) Pantetheine 4'-phosphate <=> Dephospho-CoA. ATP + Pantetheine 4'-phosphate <=> Diphosphate + Dephospho-CoA (R03035, EC 2.7.7.3). Catalysed by pantetheine-phosphate adenylyltransferase: Aflv_1850.
(5) Dephospho-CoA <=> CoA. ATP + Dephospho-CoA <=> ADP + CoA (R00130, EC 2.7.1.24). Catalysed by dephospho-CoA kinase: Aflv_0513.

[Biotin biosynthesis, pimeloyl-ACP/CoA => biotin (module M00123, complete in this genome)]
(1) Pimeloyl-[acyl-carrier protein] <=> 8-Amino-7-oxononanoate. Pimeloyl-[acyl-carrier protein] + L-Alanine <=> 8-Amino-7-oxononanoate + Acyl-carrier protein + CO2 (R10124, EC 2.3.1.47). Catalysed by 8-amino-7-oxononanoate synthase: kbl (Aflv_1163).
(2) New starting compound: Pimeloyl-CoA <=> 8-Amino-7-oxononanoate. Pimeloyl-CoA + L-Alanine <=> 8-Amino-7-oxononanoate + CoA + CO2 (R03210, EC 2.3.1.47). Catalysed by 8-amino-7-oxononanoate synthase: kbl.
(3) 8-Amino-7-oxononanoate <=> 7,8-Diaminononanoate. Reaction R03231. No gene is listed for this step.
- Alternative to step 3: 8-Amino-7-oxononanoate <=> 7,8-Diaminononanoate. L-Lysine + 8-Amino-7-oxononanoate <=> L-2-Aminoadipate 6-semialdehyde + 7,8-Diaminononanoate (R10699, EC 2.6.1.105). Catalysed by lysine---8-amino-7-oxononanoate aminotransferase: bioA (Aflv_1071).
(4) 7,8-Diaminononanoate <=> Dethiobiotin. ATP + 7,8-Diaminononanoate + CO2 <=> ADP + Orthophosphate + Dethiobiotin (R03182, EC 6.3.3.3). Catalysed by dethiobiotin synthetase: bioD (Aflv_1070).
(5) Dethiobiotin <=> Biotin. Dethiobiotin + Sulfur donor + 2 S-Adenosyl-L-methionine + 2 e- + 2 H+ <=> Biotin + 2 L-Methionine + 2 5'-Deoxyadenosine (R01078, EC 2.8.1.6). Catalysed by biotin synthase: bioB (Aflv_1376).

[Adenine ribonucleotide biosynthesis, IMP => ADP,ATP (module M00049, complete in this genome)]
(1) IMP <=> N6-(1,2-Dicarboxyethyl)-AMP. GTP + IMP + L-Aspartate <=> GDP + Orthophosphate + N6-(1,2-Dicarboxyethyl)-AMP (R01135, EC 6.3.4.4). Catalysed by adenylosuccinate synthase: purA (Aflv_2841).
(2) N6-(1,2-Dicarboxyethyl)-AMP <=> AMP. N6-(1,2-Dicarboxyethyl)-AMP <=> Fumarate + AMP (R01083, EC 4.3.2.2). Catalysed by adenylosuccinate lyase: purB.
(3) AMP <=> ADP. ATP + AMP <=> 2 ADP (R00127, EC 2.7.4.3). Catalysed by adenylate kinase: adk (Aflv_0126).
(4) ADP <=> ATP. ATP + NDP <=> ADP + Nucleoside triphosphate (R00331, EC 2.7.4.6). Catalysed by nucleoside-diphosphate kinase: ndk.

[Polyamine biosynthesis, arginine => agmatine => putrescine => spermidine (module M00133, complete in this genome)]
(1) L-Arginine <=> Agmatine. L-Arginine <=> Agmatine + CO2 (R00566, EC 4.1.1.19). Catalysed by arginine decarboxylase: speA (Aflv_1886).
(2) Agmatine <=> Putrescine. Agmatine + H2O <=> Putrescine + Urea (R01157, EC 3.5.3.11). Catalysed by agmatinase: speB (Aflv_0218), speB (Aflv_2749).
(3) New starting compound: S-Adenosyl-L-methionine <=> S-Adenosylmethioninamine. Reaction R00178 (speD, Aflv_1166), as in step 2 of module M00034.
(4) S-Adenosylmethioninamine + Putrescine <=> Spermidine. Reaction R01920 (speE), as in step 3 of module M00034.

[C1-unit interconversion, prokaryotes (module M00140, complete in this genome)]
(1) Tetrahydrofolate <=> 5,10-Methylenetetrahydrofolate. 5,10-Methylenetetrahydrofolate + Glycine + H2O <=> Tetrahydrofolate + L-Serine (R00945, EC 2.1.2.1). Catalysed by glycine hydroxymethyltransferase: glyA (Aflv_2713).
(2) 5,10-Methylenetetrahydrofolate <=> 5,10-Methenyltetrahydrofolate. 5,10-Methylenetetrahydrofolate + NADP+ <=> 5,10-Methenyltetrahydrofolate + NADPH (R01220, EC 1.5.1.5). Catalysed by methylenetetrahydrofolate dehydrogenase (NADP+) / methenyltetrahydrofolate cyclohydrolase: folD (Aflv_0944).
(3) 5,10-Methenyltetrahydrofolate <=> 10-Formyltetrahydrofolate. 5,10-Methenyltetrahydrofolate + H2O <=> 10-Formyltetrahydrofolate + H+ (R01655, EC 3.5.4.9). Catalysed by methylenetetrahydrofolate dehydrogenase (NADP+) / methenyltetrahydrofolate cyclohydrolase: folD.
(4) 10-Formyltetrahydrofolate <=> Tetrahydrofolate. Tetrahydrofolate + Formate + ATP <=> ADP + Orthophosphate + 10-Formyltetrahydrofolate (R00943, EC 6.3.4.3). Catalysed by formate--tetrahydrofolate ligase: Aflv_1582.

[Assimilatory sulfate reduction, sulfate => H2S (module M00176, complete in this genome)]
(1) Sulfate <=> Adenylyl sulfate. ATP + Sulfate <=> Diphosphate + Adenylyl sulfate (R00529, EC 2.7.7.4). Catalysed by sulfate adenylyltransferase: Aflv_0314.
(2) Adenylyl sulfate <=> 3'-Phosphoadenylyl sulfate. ATP + Adenylyl sulfate <=> ADP + 3'-Phosphoadenylyl sulfate (R00509, EC 2.7.1.25). Catalysed by adenylylsulfate kinase: Aflv_0313.
(3) 3'-Phosphoadenylyl sulfate <=> Sulfite. Thioredoxin + 3'-Phosphoadenylyl sulfate <=> Thioredoxin disulfide + Sulfite + Adenosine 3',5'-bisphosphate (R02021, EC 1.8.4.8). Catalysed by phosphoadenosine phosphosulfate reductase: cysH (Aflv_0316).
(4) Sulfite <=> Hydrogen sulfide. Hydrogen sulfide + 3 NADP+ + 3 H2O <=> Sulfite + 3 NADPH + 3 H+ (R00858, EC 1.8.1.2). Catalysed by sulfite reductase (NADPH) flavoprotein alpha-component: Aflv_1597; sulfite reductase (NADPH) hemoprotein beta-component: Aflv_1596.

[Glycine cleavage system (module M00621, complete in this genome)]
(1) Glycine + Lipoylprotein <=> [Protein]-S8-aminomethyldihydrolipoyllysine + CO2 (R03425, EC 1.4.4.2). Catalysed by glycine cleavage system P protein (glycine dehydrogenase) subunit 1: gcvPA (Aflv_0916); glycine cleavage system P protein (glycine dehydrogenase) subunit 2: gcvPB (Aflv_0917).
(2) [Protein]-S8-aminomethyldihydrolipoyllysine + Tetrahydrofolate <=> Dihydrolipoylprotein + 5,10-Methylenetetrahydrofolate + Ammonia (R04125, EC 2.1.2.10). Catalysed by glycine cleavage system T protein (aminomethyltransferase): gcvT (Aflv_0915).
(3) Dihydrolipoylprotein <=> Lipoylprotein. Dihydrolipoylprotein + NAD+ <=> Lipoylprotein + NADH + H+ (R03815, EC 1.8.1.4). Catalysed by dihydrolipoyl dehydrogenase: lpdV, pdhD.
(4) From the substrate of step 2: Glycine + Tetrahydrofolate <=> Ammonia + 5,10-Methylenetetrahydrofolate. Glycine + Tetrahydrofolate + NAD+ <=> 5,10-Methylenetetrahydrofolate + Ammonia + CO2 + NADH + H+ (R01221, EC 1.4.1.27). Catalysed by glycine cleavage system P protein (glycine dehydrogenase) subunit 1: gcvPA; glycine cleavage system P protein (glycine dehydrogenase) subunit 2: gcvPB; dihydrolipoyl dehydrogenase: lpdV, pdhD; glycine cleavage system T protein (aminomethyltransferase): gcvT; glycine cleavage system H protein: gcvH (Aflv_2478).

[Leucine biosynthesis, 2-oxoisovalerate => 2-oxoisocaproate (module M00432, complete in this genome)]
(1) 3-Methyl-2-oxobutanoic acid + Acetyl-CoA <=> alpha-Isopropylmalate. alpha-Isopropylmalate + CoA <=> Acetyl-CoA + 3-Methyl-2-oxobutanoic acid + H2O (R01213, EC 2.3.3.13). Catalysed by 2-isopropylmalate synthase: leuA (Aflv_0594).
(2) alpha-Isopropylmalate => (2R,3S)-3-Isopropylmalate. alpha-Isopropylmalate <=> 2-Isopropylmaleate + H2O (R03968, EC 4.2.1.33). Catalysed by 3-isopropylmalate/(R)-2-methylmalate dehydratase large subunit: leuC (Aflv_0596); 3-isopropylmalate/(R)-2-methylmalate dehydratase small subunit: leuD (Aflv_0597). Then: (2R,3S)-3-Isopropylmalate <=> 2-Isopropylmaleate + H2O (R04001, EC 4.2.1.33). Catalysed by 3-isopropylmalate/(R)-2-methylmalate dehydratase large subunit: leuC; 3-isopropylmalate/(R)-2-methylmalate dehydratase small subunit: leuD.
(3) (2R,3S)-3-Isopropylmalate <=> 4-Methyl-2-oxopentanoate. (2R,3S)-3-Isopropylmalate + NAD+ <=> (2S)-2-Isopropyl-3-oxosuccinate + NADH + H+ (R04426, EC 1.1.1.85). Catalysed by 3-isopropylmalate dehydrogenase: leuB (Aflv_0595). Then: 4-Methyl-2-oxopentanoate + CO2 <=> (2S)-2-Isopropyl-3-oxosuccinate (R01652). Non-enzymatic.

[Fatty acid biosynthesis, initiation (module M00082, complete in this genome)]
(1) Acetyl-CoA <=> Malonyl-CoA. ATP + Acetyl-CoA + HCO3- <=> ADP + Orthophosphate + Malonyl-CoA (R00742, EC 6.4.1.2). Catalysed by acetyl-CoA carboxylase, biotin carboxylase subunit: Aflv_0181, accC (Aflv_0941); acetyl-CoA carboxylase carboxyl transferase subunit alpha: accA (Aflv_0498); acetyl-CoA carboxylase carboxyl transferase subunit beta: accD (Aflv_0497); acetyl-CoA carboxylase biotin carboxyl carrier protein: Aflv_0182, accB (Aflv_0940).
(2) Malonyl-CoA <=> Malonyl-[acyl-carrier protein]. Malonyl-CoA + Acyl-carrier protein <=> CoA + Malonyl-[acyl-carrier protein] (R01626, EC 2.3.1.39). Catalysed by [acyl-carrier-protein] S-malonyltransferase: fabD (Aflv_1773).
(3) From the substrate of step 1: Acetyl-CoA <=> Acetyl-[acyl-carrier protein]. Reaction R01624. No gene is listed for this step.
(4) Acetyl-[acyl-carrier protein] + Malonyl-[acyl-carrier protein] <=> Acetoacetyl-[acp]. Reaction R04355 (fabF), as in step 1 of module M00083.
- Alternative to steps 3-4: Acetyl-CoA + Malonyl-[acyl-carrier protein] <=> Acetoacetyl-[acp]. Acetyl-CoA + Malonyl-[acyl-carrier protein] <=> Acetoacetyl-[acp] + CoA + CO2 (R10707, EC 2.3.1.180). Catalysed by 3-oxoacyl-[acyl-carrier-protein] synthase III: fabHA (Aflv_2140).

[Glycogen biosynthesis, glucose-1P => glycogen/starch (module M00854, complete in this genome)]
(1) D-Glucose 1-phosphate <=> UDP-glucose. UTP + D-Glucose 1-phosphate <=> Diphosphate + UDP-glucose (R00289, EC 2.7.7.9). Catalysed by UTP--glucose-1-phosphate uridylyltransferase: gtaB (Aflv_2674).
(2) UDP-glucose <=> Amylose. Reaction R00292. No gene is listed for this step.
(3) From the substrate of step 1: D-Glucose 1-phosphate <=> ADP-glucose. ATP + D-Glucose 1-phosphate <=> Diphosphate + ADP-glucose (R00948, EC 2.7.7.27). Catalysed by glucose-1-phosphate adenylyltransferase: glgC (Aflv_0374), glgD (Aflv_0375).
(4) ADP-glucose <=> Amylose. ADP-glucose + Amylose <=> ADP + Amylose (R02421, EC 2.4.1.21). Catalysed by starch synthase: glgA (Aflv_0376).
(5) Amylose <=> Starch (R02110, EC 2.4.1.18). Catalysed by 1,4-alpha-glucan branching enzyme: glgB (Aflv_0373).

[Proline metabolism (module M00972, complete in this genome)]
(1) L-Ornithine <=> L-Glutamate 5-semialdehyde. L-Ornithine + 2-Oxoglutarate <=> L-Glutamate 5-semialdehyde + L-Glutamate (R00667, EC 2.6.1.13). Catalysed by ornithine--oxo-acid transaminase: rocD (Aflv_2206).
(2) L-Glutamate 5-semialdehyde <=> (S)-1-Pyrroline-5-carboxylate. L-Glutamate 5-semialdehyde <=> (S)-1-Pyrroline-5-carboxylate + H2O (R03314). Non-enzymatic.
(3) (S)-1-Pyrroline-5-carboxylate <=> L-Proline. L-Proline + NAD+ <=> (S)-1-Pyrroline-5-carboxylate + NADH + H+ (R01248, EC 1.5.1.2). Catalysed by pyrroline-5-carboxylate reductase: proI (Aflv_0982). Alternatively: L-Proline + NADP+ <=> (S)-1-Pyrroline-5-carboxylate + NADPH + H+ (R01251, EC 1.5.1.2). Catalysed by pyrroline-5-carboxylate reductase: proI.
(4) L-Proline <=> (S)-1-Pyrroline-5-carboxylate. L-Proline + Quinone <=> (S)-1-Pyrroline-5-carboxylate + Hydroquinone (R01253, EC 1.5.5.2). Catalysed by proline dehydrogenase: Aflv_1671, Aflv_2486.

[Thiamine salvage pathway, HMP/HET => TMP (module M00899, complete in this genome)]
(1) 5-(2-Hydroxyethyl)-4-methylthiazole <=> 4-Methyl-5-(2-phosphooxyethyl)thiazole. ATP + 5-(2-Hydroxyethyl)-4-methylthiazole <=> ADP + 4-Methyl-5-(2-phosphooxyethyl)thiazole (R04448, EC 2.7.1.50). Catalysed by hydroxyethylthiazole kinase: thiM (Aflv_1345).
(2) New starting compound: 4-Amino-5-hydroxymethyl-2-methylpyrimidine <=> 4-Amino-2-methyl-5-(phosphooxymethyl)pyrimidine. ATP + 4-Amino-5-hydroxymethyl-2-methylpyrimidine <=> ADP + 4-Amino-2-methyl-5-(phosphooxymethyl)pyrimidine (R03471, EC 2.7.1.49). Catalysed by hydroxymethylpyrimidine/phosphomethylpyrimidine kinase: Aflv_2311.
(3) 4-Amino-2-methyl-5-(phosphooxymethyl)pyrimidine <=> 4-Amino-5-hydroxymethyl-2-methylpyrimidine diphosphate. ATP + 4-Amino-2-methyl-5-(phosphooxymethyl)pyrimidine <=> ADP + 4-Amino-5-hydroxymethyl-2-methylpyrimidine diphosphate (R04509, EC 2.7.4.7). Catalysed by hydroxymethylpyrimidine/phosphomethylpyrimidine kinase: Aflv_2311.
(4) 4-Amino-5-hydroxymethyl-2-methylpyrimidine diphosphate + 4-Methyl-5-(2-phosphooxyethyl)thiazole <=> Thiamin monophosphate. 4-Amino-5-hydroxymethyl-2-methylpyrimidine diphosphate + 4-Methyl-5-(2-phosphooxyethyl)thiazole <=> Diphosphate + Thiamin monophosphate (R03223, EC 2.5.1.3). Catalysed by thiamine-phosphate pyrophosphorylase: thiE (Aflv_1346).

[C10-C20 isoprenoid biosynthesis, bacteria (module M00364, complete in this genome)]
(1) Dimethylallyl diphosphate + Isopentenyl diphosphate <=> Geranyl diphosphate. Dimethylallyl diphosphate + Isopentenyl diphosphate <=> Diphosphate + Geranyl diphosphate (R01658, EC 2.5.1.1). Catalysed by geranylgeranyl diphosphate synthase, type II: Aflv_0947.
(2) Geranyl diphosphate + Isopentenyl diphosphate <=> trans,trans-Farnesyl diphosphate. Geranyl diphosphate + Isopentenyl diphosphate <=> Diphosphate + trans,trans-Farnesyl diphosphate (R02003, EC 2.5.1.10). Catalysed by geranylgeranyl diphosphate synthase, type II: Aflv_0947.
(3) trans,trans-Farnesyl diphosphate + Isopentenyl diphosphate <=> Geranylgeranyl diphosphate. trans,trans-Farnesyl diphosphate + Isopentenyl diphosphate <=> Diphosphate + Geranylgeranyl diphosphate (R02061, EC 2.5.1.29). Catalysed by geranylgeranyl diphosphate synthase, type II: Aflv_0947.

[Proline biosynthesis, glutamate => proline (module M00015, complete in this genome)]
(1) L-Glutamate <=> L-Glutamyl 5-phosphate. ATP + L-Glutamate <=> ADP + L-Glutamyl 5-phosphate (R00239, EC 2.7.2.11). Catalysed by glutamate 5-kinase: proB (Aflv_1272).
(2) L-Glutamyl 5-phosphate <=> L-Glutamate 5-semialdehyde. L-Glutamate 5-semialdehyde + Orthophosphate + NADP+ <=> L-Glutamyl 5-phosphate + NADPH + H+ (R03313, EC 1.2.1.41). Catalysed by glutamate-5-semialdehyde dehydrogenase: proA (Aflv_1271).
(3) L-Glutamate 5-semialdehyde <=> (S)-1-Pyrroline-5-carboxylate. L-Glutamate 5-semialdehyde <=> (S)-1-Pyrroline-5-carboxylate + H2O (R03314). Non-enzymatic.
(4) (S)-1-Pyrroline-5-carboxylate <=> L-Proline. Reaction R01251 (proI), as in step 3 of module M00972.

[Pyruvate oxidation, pyruvate => acetyl-CoA (module M00307, complete in this genome)]
(1) Pyruvate + Thiamin diphosphate => 2-(alpha-Hydroxyethyl)thiamine diphosphate. Pyruvate + Thiamin diphosphate <=> 2-(alpha-Hydroxyethyl)thiamine diphosphate + CO2 (R00014, EC 1.2.4.1, 2.2.1.6). Catalysed by pyruvate dehydrogenase E1 component subunit alpha: pdhA (Aflv_1894); pyruvate dehydrogenase E1 component subunit beta: pdhB (Aflv_1893); acetolactate synthase I/II/III large subunit: Aflv_0220, ilvB; acetolactate synthase I/III small subunit: ilvH.
(2) 2-(alpha-Hydroxyethyl)thiamine diphosphate + Enzyme N6-(lipoyl)lysine <=> [Dihydrolipoyllysine-residue acetyltransferase] S-acetyldihydrolipoyllysine + Thiamin diphosphate (R03270, EC 1.2.4.1). Catalysed by pyruvate dehydrogenase E1 component subunit alpha: pdhA; pyruvate dehydrogenase E1 component subunit beta: pdhB.
(3) [Dihydrolipoyllysine-residue acetyltransferase] S-acetyldihydrolipoyllysine => Acetyl-CoA + Enzyme N6-(dihydrolipoyl)lysine. Acetyl-CoA + Enzyme N6-(dihydrolipoyl)lysine <=> CoA + [Dihydrolipoyllysine-residue acetyltransferase] S-acetyldihydrolipoyllysine (R02569, EC 2.3.1.12). Catalysed by pyruvate dehydrogenase E2 component (dihydrolipoyllysine-residue acetyltransferase): pdhC (Aflv_1892).
- Alternative to steps 1-3: Pyruvate <=> Acetyl-CoA. Pyruvate + CoA + NAD+ <=> Acetyl-CoA + CO2 + NADH + H+ (R00209, EC 1.2.1.104). Catalysed by pyruvate dehydrogenase E1 component subunit alpha: pdhA; pyruvate dehydrogenase E1 component subunit beta: pdhB; dihydrolipoyl dehydrogenase: lpdV, pdhD; pyruvate dehydrogenase E2 component (dihydrolipoyllysine-residue acetyltransferase): pdhC. Alternatively: 2 Reduced ferredoxin + Acetyl-CoA + CO2 + 2 H+ <=> 2 Oxidized ferredoxin + Pyruvate + CoA (R01196, EC 1.2.7.11). Catalysed by 2-oxoglutarate/2-oxoacid ferredoxin oxidoreductase subunit alpha: Aflv_1525; 2-oxoglutarate/2-oxoacid ferredoxin oxidoreductase subunit beta: Aflv_1524.
(4) Enzyme N6-(dihydrolipoyl)lysine <=> Enzyme N6-(lipoyl)lysine. Reaction R07618 (lpdV, pdhD), as in step 6 of module M00009.

[Phosphatidylethanolamine (PE) biosynthesis, PA => PS => PE (module M00093, complete in this genome)]
(1) Phosphatidate <=> CDP-diacylglycerol. CTP + Phosphatidate <=> Diphosphate + CDP-diacylglycerol (R01799, EC 2.7.7.41). Catalysed by phosphatidate cytidylyltransferase: cdsA (Aflv_1704).
(2) CDP-diacylglycerol <=> Phosphatidylserine. CDP-diacylglycerol + L-Serine <=> CMP + Phosphatidylserine (R01800, EC 2.7.8.8). Catalysed by CDP-diacylglycerol---serine O-phosphatidyltransferase: pssA (Aflv_0808).
(3) Phosphatidylserine <=> Phosphatidylethanolamine. Phosphatidylserine <=> Phosphatidylethanolamine + CO2 (R02055, EC 4.1.1.65). Catalysed by phosphatidylserine decarboxylase: psd (Aflv_0809).

[Arginine biosynthesis, ornithine => arginine (module M00844, complete in this genome)]
(1) Carbamoyl phosphate + L-Ornithine <=> L-Citrulline. Carbamoyl phosphate + L-Ornithine <=> Orthophosphate + L-Citrulline (R01398, EC 2.1.3.3). Catalysed by ornithine carbamoyltransferase: argF (Aflv_2146).
(2) L-Citrulline + L-Aspartate <=> N-(L-Arginino)succinate. ATP + L-Citrulline + L-Aspartate <=> AMP + Diphosphate + N-(L-Arginino)succinate (R01954, EC 6.3.4.5). Catalysed by argininosuccinate synthase: argG (Aflv_0482).
(3) N-(L-Arginino)succinate <=> L-Arginine + Fumarate. N-(L-Arginino)succinate <=> Fumarate + L-Arginine (R01086, EC 4.3.2.1). Catalysed by argininosuccinate lyase: argH (Aflv_0483).

[Lipoic acid biosynthesis, animals and bacteria, octanoyl-ACP => dihydrolipoyl-H => dihydrolipoyl-E2 (module M00883, complete in this genome)]
(1) Octanoyl-[acp] <=> [Glycine cleavage system H]-N6-octanoyl-L-lysine. Octanoyl-[acp] + Glycine cleavage system H <=> [Glycine cleavage system H]-N6-octanoyl-L-lysine + Acyl-carrier protein (R12428, EC 2.3.1.181). Catalysed by lipoyl(octanoyl) transferase: Aflv_0919.
(2) [Glycine cleavage system H]-N6-octanoyl-L-lysine <=> Dihydrolipoylprotein. [Glycine cleavage system H]-N6-octanoyl-L-lysine + [Fe-S] cluster scaffold protein carrying a [4Fe-4S]2+ cluster + 2 S-Adenosyl-L-methionine + 2 Reduced [2Fe-2S] ferredoxin + 8 H+ <=> Dihydrolipoylprotein + [Fe-S] cluster scaffold protein + 2 Hydrogen sulfide + 4 Fe2+ + 2 L-Methionine + 2 5'-Deoxyadenosine + 2 Oxidized [2Fe-2S] ferredoxin (R12424, EC 2.8.1.8). Catalysed by lipoyl synthase: lipA (Aflv_2425).
(3) Dihydrolipoylprotein <=> Enzyme N6-(dihydrolipoyl)lysine. Dihydrolipoylprotein + Lipoyl-carrier protein E2 <=> Glycine cleavage system H + Enzyme N6-(dihydrolipoyl)lysine (R12432, EC 2.3.1.204). Catalysed by lipoyl-[GcvH]:protein N-lipoyltransferase: Aflv_2759.

[Cysteine biosynthesis, serine => cysteine (module M00021, complete in this genome)]
(1) L-Serine <=> O-Acetyl-L-serine. L-Serine + Acetyl-CoA <=> O-Acetyl-L-serine + CoA (R00586, EC 2.3.1.30). Catalysed by serine O-acetyltransferase: cysE (Aflv_0083).
(2) O-Acetyl-L-serine + Hydrogen sulfide <=> L-Cysteine. O-Acetyl-L-serine + Hydrogen sulfide <=> L-Cysteine + Acetate (R00897, EC 2.5.1.47). Catalysed by cysteine synthase: cysK (Aflv_0065), Aflv_1539.

[Phosphate acetyltransferase-acetate kinase pathway, acetyl-CoA => acetate (module M00579, complete in this genome)]
(1) Acetyl-CoA <=> Acetyl phosphate. Acetyl-CoA + Orthophosphate <=> CoA + Acetyl phosphate (R00230, EC 2.3.1.8). Catalysed by phosphate acetyltransferase: pta (Aflv_2760).
(2) Acetyl phosphate <=> Acetate. ATP + Acetate <=> ADP + Acetyl phosphate (R00315, EC 2.7.2.1). Catalysed by acetate kinase: ackA (Aflv_0480).

[UDP-GlcA/GalA biosynthesis, UDP-Glc => UDP-GlcA => UDP-GalA (module M00999, complete in this genome)]
(1) UDP-glucose <=> UDP-glucuronate. UDP-glucose + H2O + 2 NAD+ <=> UDP-glucuronate + 2 NADH + 2 H+ (R00286, EC 1.1.1.22). Catalysed by UDPglucose 6-dehydrogenase: Aflv_2095, Aflv_2667.
(2) UDP-glucuronate <=> UDP-D-galacturonate (R01385, EC 5.1.3.6). Catalysed by UDP-glucuronate 4-epimerase: Aflv_0571.

[beta-Oxidation (module M00087, partly present)]
(1) Palmitoyl-CoA <=> trans-Hexadec-2-enoyl-CoA. Palmitoyl-CoA + FAD <=> trans-Hexadec-2-enoyl-CoA + FADH2 (R01279, EC 1.3.8.7). Catalysed by acyl-CoA dehydrogenase: mmgC (Aflv_1514).
(2) trans-Hexadec-2-enoyl-CoA <=> (S)-3-Hydroxyhexadecanoyl-CoA. (S)-3-Hydroxyhexadecanoyl-CoA <=> trans-Hexadec-2-enoyl-CoA + H2O (R04738, EC 4.2.1.17). Catalysed by enoyl-CoA hydratase: Aflv_0566.
(3) (S)-3-Hydroxyhexadecanoyl-CoA <=> 3-Oxopalmitoyl-CoA. Reaction R04737. No gene is listed for this step.
(4) 3-Oxopalmitoyl-CoA <=> Tetradecanoyl-CoA + Acetyl-CoA. Tetradecanoyl-CoA + Acetyl-CoA <=> CoA + 3-Oxopalmitoyl-CoA (R03991, EC 2.3.1.16). Catalysed by acetyl-CoA acyltransferase: Aflv_1512, Aflv_2481.
(5) Tetradecanoyl-CoA <=> trans-Tetradec-2-enoyl-CoA. Tetradecanoyl-CoA + FAD <=> trans-Tetradec-2-enoyl-CoA + FADH2 (R03990, EC 1.3.8.7). Catalysed by acyl-CoA dehydrogenase: mmgC.
(6) trans-Tetradec-2-enoyl-CoA <=> (S)-3-Hydroxytetradecanoyl-CoA. (S)-3-Hydroxytetradecanoyl-CoA <=> trans-Tetradec-2-enoyl-CoA + H2O (R04740, EC 4.2.1.17). Catalysed by enoyl-CoA hydratase: Aflv_0566.
(7) (S)-3-Hydroxytetradecanoyl-CoA <=> 3-Oxotetradecanoyl-CoA. Reaction R04739. No gene is listed for this step.
(8) 3-Oxotetradecanoyl-CoA <=> Lauroyl-CoA + Acetyl-CoA. Lauroyl-CoA + Acetyl-CoA <=> CoA + 3-Oxotetradecanoyl-CoA (R03858, EC 2.3.1.16). Catalysed by acetyl-CoA acyltransferase: Aflv_1512, Aflv_2481.
(9) Lauroyl-CoA <=> 2-trans-Dodecenoyl-CoA. Lauroyl-CoA + FAD <=> 2-trans-Dodecenoyl-CoA + FADH2 (R03857, EC 1.3.8.7). Catalysed by acyl-CoA dehydrogenase: mmgC.
(10) 2-trans-Dodecenoyl-CoA <=> (S)-3-Hydroxydodecanoyl-CoA. (S)-3-Hydroxydodecanoyl-CoA <=> 2-trans-Dodecenoyl-CoA + H2O (R04170, EC 4.2.1.17). Catalysed by enoyl-CoA hydratase: Aflv_0566.
(11) (S)-3-Hydroxydodecanoyl-CoA <=> 3-Oxododecanoyl-CoA. Reaction R04741. No gene is listed for this step.
(12) 3-Oxododecanoyl-CoA <=> Decanoyl-CoA + Acetyl-CoA. Decanoyl-CoA + Acetyl-CoA <=> CoA + 3-Oxododecanoyl-CoA (R04742, EC 2.3.1.16). Catalysed by acetyl-CoA acyltransferase: Aflv_1512, Aflv_2481.
(13) Decanoyl-CoA <=> trans-Dec-2-enoyl-CoA. Decanoyl-CoA + FAD <=> trans-Dec-2-enoyl-CoA + FADH2 (R04754, EC 1.3.8.7). Catalysed by acyl-CoA dehydrogenase: mmgC.
(14) trans-Dec-2-enoyl-CoA <=> (S)-Hydroxydecanoyl-CoA. (S)-Hydroxydecanoyl-CoA <=> trans-Dec-2-enoyl-CoA + H2O (R04744, EC 4.2.1.17). Catalysed by enoyl-CoA hydratase: Aflv_0566.
(15) (S)-Hydroxydecanoyl-CoA <=> 3-Oxodecanoyl-CoA. Reaction R04743. No gene is listed for this step.
(16) 3-Oxodecanoyl-CoA <=> Octanoyl-CoA + Acetyl-CoA. Octanoyl-CoA + Acetyl-CoA <=> CoA + 3-Oxodecanoyl-CoA (R03778, EC 2.3.1.16). Catalysed by acetyl-CoA acyltransferase: Aflv_1512, Aflv_2481.
(17) Octanoyl-CoA <=> trans-Oct-2-enoyl-CoA. Octanoyl-CoA + FAD <=> trans-Oct-2-enoyl-CoA + FADH2 (R03777, EC 1.3.8.7). Catalysed by acyl-CoA dehydrogenase: mmgC.
(18) trans-Oct-2-enoyl-CoA <=> (S)-3-Hydroxyoctanoyl-CoA. (S)-3-Hydroxyoctanoyl-CoA <=> trans-Oct-2-enoyl-CoA + H2O (R04746, EC 4.2.1.17). Catalysed by enoyl-CoA hydratase: Aflv_0566.
(19) (S)-3-Hydroxyoctanoyl-CoA <=> 3-Oxooctanoyl-CoA. Reaction R04745. No gene is listed for this step.
(20) 3-Oxooctanoyl-CoA <=> Hexanoyl-CoA + Acetyl-CoA. Hexanoyl-CoA + Acetyl-CoA <=> CoA + 3-Oxooctanoyl-CoA (R04747, EC 2.3.1.16). Catalysed by acetyl-CoA acyltransferase: Aflv_1512, Aflv_2481.
(21) Hexanoyl-CoA <=> trans-Hex-2-enoyl-CoA. Hexanoyl-CoA + FAD <=> trans-Hex-2-enoyl-CoA + FADH2 (R04751, EC 1.3.8.1, 1.3.8.7). Catalysed by butyryl-CoA dehydrogenase: acdA (Aflv_2736); acyl-CoA dehydrogenase: mmgC.
(22) trans-Hex-2-enoyl-CoA <=> (S)-Hydroxyhexanoyl-CoA. Reaction R04749. No gene is listed for this step.
(23) (S)-Hydroxyhexanoyl-CoA <=> 3-Oxohexanoyl-CoA. Reaction R04748. No gene is listed for this step.
(24) 3-Oxohexanoyl-CoA <=> Butanoyl-CoA + Acetyl-CoA. Acetyl-CoA + Butanoyl-CoA <=> CoA + 3-Oxohexanoyl-CoA (R01177, EC 2.3.1.16, 2.3.1.9). Catalysed by acetyl-CoA C-acetyltransferase: mmgA (Aflv_2739); acetyl-CoA acyltransferase: Aflv_1512, Aflv_2481.
(25) Butanoyl-CoA <=> Crotonoyl-CoA. Butanoyl-CoA + FAD <=> FADH2 + Crotonoyl-CoA (R01175, EC 1.3.8.1, 1.3.8.7). Catalysed by butyryl-CoA dehydrogenase: acdA; acyl-CoA dehydrogenase: mmgC.
(26) Crotonoyl-CoA <=> (S)-3-Hydroxybutanoyl-CoA. (S)-3-Hydroxybutanoyl-CoA <=> Crotonoyl-CoA + H2O (R03026, EC 4.2.1.150, 4.2.1.17). Catalysed by short-chain-enoyl-CoA hydratase: Aflv_0184; enoyl-CoA hydratase: Aflv_0566.
(27) (S)-3-Hydroxybutanoyl-CoA <=> Acetoacetyl-CoA. Reaction R01975. No gene is listed for this step.
(28) Acetoacetyl-CoA <=> Acetyl-CoA. 2 Acetyl-CoA <=> CoA + Acetoacetyl-CoA (R00238, EC 2.3.1.16, 2.3.1.9). Catalysed by acetyl-CoA C-acetyltransferase: mmgA; acetyl-CoA acyltransferase: Aflv_1512, Aflv_2481.

[Cobalamin biosynthesis, anaerobic, uroporphyrinogen III => sirohydrochlorin => cobyrinate a,c-diamide (module M00924, partly present)]
(1) Uroporphyrinogen III <=> Precorrin 2. Reaction R03194 (Aflv_0312, Aflv_2168), as in step 6 of module M00846.
(2) Precorrin 2 <=> Sirohydrochlorin. Reaction R03947 (Aflv_0310), as in step 7 of module M00846.
(3) Sirohydrochlorin <=> Cobalt-sirohydrochlorin. Sirohydrochlorin + Cobalt ion <=> Cobalt-sirohydrochlorin + 2 H+ (R05807, EC 4.99.1.3). Catalysed by sirohydrochlorin cobaltochelatase: Aflv_2179.
(4) Cobalt-sirohydrochlorin <=> Cobalt-factor III. Cobalt-sirohydrochlorin + S-Adenosyl-L-methionine <=> Cobalt-factor III + S-Adenosyl-L-homocysteine (R05808, EC 2.1.1.151). Catalysed by precorrin-2/cobalt-factor-2 C20-methyltransferase: Aflv_2174.
(5) Cobalt-factor III <=> Cobalt-precorrin 4. S-Adenosyl-L-methionine + Cobalt-factor III + Reduced acceptor <=> S-Adenosyl-L-homocysteine + Cobalt-precorrin 4 + Acceptor (R11580, EC 2.1.1.272). Catalysed by cobalt-factor III methyltransferase: Aflv_2180.
(6) Cobalt-precorrin 4 <=> Cobalt-precorrin 5A. Cobalt-precorrin 4 + S-Adenosyl-L-methionine <=> Cobalt-precorrin 5A + S-Adenosyl-L-homocysteine (R05810, EC 2.1.1.271). Catalysed by precorrin-4/cobalt-precorrin-4 C11-methyltransferase: Aflv_2173.
(7) Cobalt-precorrin 5A <=> Cobalt-precorrin 5B. Cobalt-precorrin 5A + H2O <=> Cobalt-precorrin 5B + Acetaldehyde (R07772, EC 3.7.1.12). Catalysed by cobalt-precorrin 5A hydrolase: Aflv_2172.
(8) Cobalt-precorrin 5B <=> Cobalt-precorrin 6. Cobalt-precorrin 5B + S-Adenosyl-L-methionine <=> Cobalt-precorrin 6 + S-Adenosyl-L-homocysteine (R07773, EC 2.1.1.195). Catalysed by cobalt-precorrin-5B (C1)-methyltransferase: Aflv_2176.
(9) Cobalt-precorrin 6 <=> Cobalt-dihydro-precorrin 6. Cobalt-precorrin 6 + NADH + H+ <=> Cobalt-dihydro-precorrin 6 + NAD+ (R05812, EC 1.3.1.106). Catalysed by precorrin-6A/cobalt-precorrin-6A reductase: Aflv_2178.
(10) Cobalt-dihydro-precorrin 6 <=> Cobalt-precorrin 7. Cobalt-dihydro-precorrin 6 + S-Adenosyl-L-methionine <=> Cobalt-precorrin 7 + S-Adenosyl-L-homocysteine + CO2 (R07774, EC 2.1.1.196). Catalysed by precorrin-6B C5,15-methyltransferase / cobalt-precorrin-6B C5,C15-methyltransferase: Aflv_2175.
(11) Cobalt-precorrin 7 <=> Cobalt-precorrin 8. Cobalt-precorrin 7 + S-Adenosyl-L-methionine <=> Cobalt-precorrin 8 + S-Adenosyl-L-homocysteine (R07775, EC 2.1.1.289). Catalysed by precorrin-6B C5,15-methyltransferase / cobalt-precorrin-6B C5,C15-methyltransferase: Aflv_2175.
(12) Cobalt-precorrin 8 <=> Cobyrinate (R05814, EC 5.4.99.60). Catalysed by precorrin-8X/cobalt-precorrin-8 methylmutase: Aflv_2177.
(13) Cobyrinate <=> Cob(II)yrinate a,c diamide. Cobyrinate + 2 L-Glutamine + 2 ATP + 2 H2O <=> Cob(II)yrinate a,c diamide + 2 L-Glutamate + 2 ADP + 2 Orthophosphate (R05815, EC 6.3.5.11). Catalysed by cobyrinic acid a,c-diamide synthase: Aflv_2171.

[Tetrahydrofolate biosynthesis, GTP => THF (module M00126, partly present)]
(1) GTP <=> Formamidopyrimidine nucleoside triphosphate. GTP + H2O <=> Formamidopyrimidine nucleoside triphosphate (R00428, EC 3.5.4.16). Catalysed by GTP cyclohydrolase IA: mtrA (Aflv_1091).
(2) Formamidopyrimidine nucleoside triphosphate <=> 2,5-Diaminopyrimidine nucleoside triphosphate. Formamidopyrimidine nucleoside triphosphate + H2O <=> 2,5-Diaminopyrimidine nucleoside triphosphate + Formate (R05046, EC 3.5.4.16). Catalysed by GTP cyclohydrolase IA: mtrA.
(3) 2,5-Diaminopyrimidine nucleoside triphosphate <=> 2,5-Diamino-6-(5'-triphosphoryl-3',4'-trihydroxy-2'-oxopentyl)-amino-4-oxopyrimidine (R05048, EC 3.5.4.16). Catalysed by GTP cyclohydrolase IA: mtrA.
(4) 2,5-Diamino-6-(5'-triphosphoryl-3',4'-trihydroxy-2'-oxopentyl)-amino-4-oxopyrimidine <=> 7,8-Dihydroneopterin 3'-triphosphate. 7,8-Dihydroneopterin 3'-triphosphate + H2O <=> 2,5-Diamino-6-(5'-triphosphoryl-3',4'-trihydroxy-2'-oxopentyl)-amino-4-oxopyrimidine (R04639, EC 3.5.4.16). Catalysed by GTP cyclohydrolase IA: mtrA.
(5) 7,8-Dihydroneopterin 3'-triphosphate <=> Dihydroneopterin phosphate. Reaction R04638. No gene is listed for this step.
(6) Dihydroneopterin phosphate <=> 7,8-Dihydroneopterin. Reaction R04621. No gene is listed for this step.
(7) 7,8-Dihydroneopterin <=> 6-(Hydroxymethyl)-7,8-dihydropterin. 7,8-Dihydroneopterin <=> Glycolaldehyde + 6-(Hydroxymethyl)-7,8-dihydropterin (R03504, EC 4.1.2.25). Catalysed by 7,8-dihydroneopterin aldolase/epimerase/oxygenase: folB (Aflv_0070).
(8) 6-(Hydroxymethyl)-7,8-dihydropterin <=> 6-Hydroxymethyl-7,8-dihydropterin diphosphate. ATP + 6-(Hydroxymethyl)-7,8-dihydropterin <=> AMP + 6-Hydroxymethyl-7,8-dihydropterin diphosphate (R03503, EC 2.7.6.3). Catalysed by 2-amino-4-hydroxy-6-hydroxymethyldihydropteridine diphosphokinase: folK (Aflv_0071).
(9) From the product of step 7: 6-(Hydroxymethyl)-7,8-dihydropterin <=> Dihydropteroate. 6-(Hydroxymethyl)-7,8-dihydropterin + 4-Aminobenzoate <=> Dihydropteroate + H2O (R03066, EC 2.5.1.15). Catalysed by dihydropteroate synthase: sul (Aflv_0069).
